KBase model GCF_001028705.1: Riboflavin metabolism
Organism: Croceicoccus naphthovorans
9 reactions and 7 genes.
The model file names no subsystems; reactions are grouped by the subsystem or pathway that their identifiers have in BiGG, VMH, KEGG or MetaCyc, so a group may be only a fragment of its pathway.

- D-Ribulose5-phosphate → Formate + H+ + 3-4-dihydroxy-2-butanone4-phosphate in the cytosol. D-ribulose 5-phosphate formate-lyase (L-3,4-dihydroxybutan-2-one 4-phosphate-forming) (EC 4.1.99.12), encoded by AB433_RS07030 and AB433_RS04860 and AB433_RS16880.
- 4--1-D-Ribitylamino-5-aminouracil + 3-4-dihydroxy-2-butanone4-phosphate ⇌ 2 H2O + Phosphate + H+ + 6-7-Dimethyl-8--1-D-ribityllumazine in the cytosol. 5-amino-6-(D-ribitylamino)uracil butanedionetransferase (EC 2.5.1.78), encoded by AB433_RS07025.
- H+ + 2 6-7-Dimethyl-8--1-D-ribityllumazine → Riboflavin + 4--1-D-Ribitylamino-5-aminouracil in the cytosol. 6,7-Dimethyl-8-(1-D-ribityl)lumazine:6,7-dimethyl-8-(1-D-ribityl)lumazine 2,3-butanediyltransferase (EC 2.5.1.9), encoded by AB433_RS00510.
- ATP + Riboflavin ⇌ ADP + FMN + H+ in the cytosol. ATP:riboflavin 5'-phosphotransferase (EC 2.7.1.26), encoded by AB433_RS01440.
- ATP + FMN → PPi + FAD in the cytosol. ATP:FMN adenylyltransferase (EC 2.7.7.2), encoded by AB433_RS01440.
- 3 H2O + GTP → PPi + Formate + 3 H+ + 2,5-Diamino-6-(5'-phosphoribosylamino)-4-pyrimidineone in the cytosol. GTP 7,8-8,9-dihydrolase (diphosphate-forming) (EC 3.5.4.25), encoded by AB433_RS07030 and AB433_RS04860 and AB433_RS16880.
- H2O + H+ + 2,5-Diamino-6-(5'-phosphoribosylamino)-4-pyrimidineone → NH3 + 5-Amino-6--5-phosphoribosylaminouracil in the cytosol. 2,5-Diamino-6-hydroxy-4-(5-phosphoribosylamino)-pyrimidine 2-aminohydrolase (EC 3.5.4.26), encoded by AB433_RS00515.
- NADP + 5-Amino-6--5-phosphoribitylaminouracil ⇌ NADPH + H+ + 5-Amino-6--5-phosphoribosylaminouracil in the cytosol. 5-amino-6-(5-phosphoribitylamino)uracil:NADP+ 1'-oxidoreductase (EC 1.1.1.193), encoded by AB433_RS00515.
- H2O + 5-Amino-6--5-phosphoribitylaminouracil → Phosphate + 4--1-D-Ribitylamino-5-aminouracil in the cytosol. pyrimidine phosphatase (EC 3.1.3.-, 3.1.3.104), no gene assigned.

Genes: AB433_RS07030, AB433_RS04860, AB433_RS16880, AB433_RS01440, AB433_RS07025, AB433_RS00510, AB433_RS00515